Nicotinate and nicotinamide metabolism in Staphylococcus aureus (strain MRSA252)
Subsystem of Path2Models BMID000000141555, a genome-scale metabolic model of Staphylococcus aureus (strain MRSA252). It holds 10 reactions and 7 genes.
The model assigns no subsystems; reactions are grouped by the KEGG pathway of their KEGG reaction, so a group may be only a fragment of its pathway. Arrows are two-way because the pipeline did not curate directions.

reaction | equation | compartment | EC | gene rule | PMID
MNXR3856_i: Nicotinate D-ribonucleoside:orthophosphate ribosyltransferase | H(+) + nicotinate + alpha-D-ribose 1-phosphate(2-) ⇌ beta-D-ribosylnicotinate + phosphate | intracellular | 2.4.2.1 | SAR0138 or SAR2226 | -
MNXR55749_i: Nicotinate D-ribonucleotide:diphosphate phosphoribosyltransferase | H(+) + nicotinate + 5-phosphoribosyl diphosphate ⇌ diphosphate(3-) + nicotinate beta-D-ribonucleotide | intracellular | 2.4.2.11 | SAR2006 | -
MNXR3836_i: ATP:nicotinamide-nucleotide adenylyltransferase | H(+) + nicotinate beta-D-ribonucleotide + ATP ⇌ diphosphate(3-) + deamido-NAD(2-) | intracellular | 2.7.7.1, 2.7.7.18 | SAR1671 | -
MNXR3769_i: deamido-NAD+:ammonia ligase (AMP-forming) | H(+) + diphosphate(3-) + AMP + NAD(+) ⇌ NH4(+) + ATP + deamido-NAD(2-) | intracellular | 6.3.1.5, 6.3.5.1 | SAR2005 | -
MNXR33034_i: Deamido-NAD+:L-glutamine amido-ligase (AMP-forming) | H2O + ATP + deamido-NAD(2-) + L-glutamine zwitterion ⇌ H(+) + diphosphate(3-) + AMP + NAD(+) + L-glutamate | intracellular | 6.3.1.5, 6.3.5.1 | SAR2005 | -
MNXR3827_i: ATP:nicotinamide-nucleotide adenylyltransferase | H(+) + ATP + beta-nicotinamide D-ribonucleotide ⇌ diphosphate(3-) + NAD(+) | intracellular | 2.7.7.1, 2.7.7.18 | SAR1671 | -
MNXR3759_i: ATP:NAD+ 2'-phosphotransferase | H(+) + NADP(+) + ADP ⇌ ATP + NAD(+) | intracellular | 2.7.1.23 | SAR0974 | -
MNXR3771_i: NADPH:NAD+ oxidoreductase | NADPH + NAD(+) ⇌ NADH(2-) + NADP(+) | intracellular | 1.6.1.1, 1.6.1.2 | SAR0974 | -
MNXR56074_i: N-ribosylnicotinamide ribohydrolase | H(+) + nicotinamide + beta-D-ribose ⇌ beta-nicotinamide D-riboside + H2O | intracellular | 3.2.2.1, 3.2.2.3 | SAR2367 | -
MNXR4360_i: N-Ribosylnicotinamide:orthophosphate ribosyltransferase | H(+) + nicotinamide + alpha-D-ribose 1-phosphate(2-) ⇌ beta-nicotinamide D-riboside + phosphate | intracellular | 2.4.2.1 | SAR0138 or SAR2226 | -